One subsystem of Brevibacterium_linens_Metacyc (JunGeng/Microbiota-D3), a genome-scale metabolic model of Brevibacterium linens: 3 reactions and 3 genes.

1. quinolinate phosphoribosyl transferase (decarboxylating);quinolinate phosphoribosyltransferase (decarboxylating);nicotinate-nucleotide pyrophosphorylase, EC 2.4.2.19
   2 H+ + 5-phospho-alpha-D-ribose 1-diphosphate + quinolinate → CO2 + beta-nicotinate D-ribonucleotide + diphosphate  (system)
   Genes: WP_062862151.1

2. nicotinate mononucleotide adenylyltransferase;nicotinate-mononucleotide adenylyltransferase;nicotinamide mononucleotide adenylyltransferase;nicotinate nucleotide adenylyltransferase, EC 2.7.7.18
   ATP + beta-nicotinate D-ribonucleotide + H+ → nicotinate adenine dinucleotide + diphosphate  (system)
   Genes: nadD [WP_035319614.1]

3. glutamine-dependent NAD(+) synthetase;glutamine-dependent NAD synthase;NAD synthetase (glutamine dependent);NAD+ synthetase, glutamine dependent, EC 6.3.5.1
   ATP + nicotinate adenine dinucleotide + L-glutamine + H2O → AMP + L-glutamate + NAD+ + diphosphate + H+  (system)
   Genes: WP_062861769.1

Subsystem: NAD biosynthesis from 2-amino-3-carboxymuconate semialdehyde